One subsystem of TRUNC_100 (petemeng/metagenomics-best-practices), a genome-scale metabolic model of an organism or community that the file does not name: 8 reactions and 4 genes.

1. L-Leucine:2-oxoglutarate aminotransferase, EC 2.6.1.42
   2-Oxoglutarate + L-Leucine ⇌ L-Glutamate + 4MOP  (cytosol)
   Genes: TRUNC_100__k141_29874_33

2. L-Valine:2-oxoglutarate aminotransferase, EC 2.6.1.42
   2-Oxoglutarate + L-Valine ⇌ L-Glutamate + 3-Methyl-2-oxobutanoate  (cytosol)
   Genes: TRUNC_100__k141_29874_33

3. L-Isoleucine:2-oxoglutarate aminotransferase, EC 2.6.1.42
   2-Oxoglutarate + L-Isoleucine ⇌ L-Glutamate + 3MOP  (cytosol)
   Genes: TRUNC_100__k141_29874_33

4. (S)-3-methyl-2-oxopentanoate:NAD+ 2-oxidoreductase (CoA-methylbutanoylating), EC 1.2.1.25
   NAD + CoA + 3MOP → CO2 + NADH + 2-Methylbutyryl-CoA  (cytosol)
   Genes: TRUNC_100__k141_3299_30

5. 3-methyl-2-oxobutanoate:NAD+ oxidoreductase (CoA-mehtylpropanoylating), EC 1.2.1.25
   NAD + CoA + 3-Methyl-2-oxobutanoate → CO2 + NADH + Isobutyryl-CoA  (cytosol)
   Genes: TRUNC_100__k141_3299_30

6. 4-methyl-2-oxopentanoate:NAD+ oxidoreductase (CoA-mehtylpropanoylating), EC 1.2.1.25
   NAD + CoA + 4MOP → CO2 + NADH + Isovaleryl-CoA  (cytosol)
   Genes: TRUNC_100__k141_3299_30

7. 3-Methylbutanoyl-CoA:(acceptor) 2,3-oxidoreductase, EC 1.3.8.7
   H+ + FAD + Isovaleryl-CoA → FADH2 + Dimethylacryloyl-CoA  (cytosol)

8. 3-Methylcrotonoyl-CoA:carbon-dioxide ligase (ADP-forming), EC 6.4.1.4
   ATP + H2CO3 + Dimethylacryloyl-CoA → H+ + ADP + Phosphate + 3-Methylglutaconyl-CoA  (cytosol)
   Genes: TRUNC_100__k141_21507_57 or TRUNC_100__k141_33300_24

Genes: TRUNC_100__k141_29874_33, TRUNC_100__k141_3299_30, TRUNC_100__k141_21507_57, TRUNC_100__k141_33300_24

Subsystem: L-leucine degradation I